One subsystem of 33043.0 (lanl/friendlyNets), a genome-scale metabolic model of Coprococcus eutactus: 3 reactions and 2 genes.
The model file names no subsystems; reactions are grouped by the subsystem or pathway that their identifiers have in BiGG, VMH, KEGG or MetaCyc, so a group may be only a fragment of its pathway.

1. ATP:D-fructose-1-phosphate 6-phosphotransferase, EC 2.7.1.56
   ATP + D-fructose-1-phosphate -> ADP + H+ + D-fructose-1,6-bisphosphate  (cytosol)
   Genes: pfkB

2. D-Fructose 1-phosphate D-glyceraldehyde-3-phosphate-lyase, EC 4.1.2.13
   D-fructose-1-phosphate <-> D-Glyceraldehyde + Glycerone-phosphate  (cytosol)
   Genes: fba

3. D-mannose-6-phosphate aldose-ketose-isomerase, EC 5.3.1.8
   D-mannose-6-phosphate -> 6-O-phosphonato-beta-D-fructofuranose  (cytosol)

Genes: pfkB, fba

Subsystem: Fructose and mannose metabolism